One subsystem of AGORA2 Escherichia coli P0304816 4, a genome-scale metabolic model of Escherichia coli P0304816 4, version 2.01: 11 reactions and 11 genes.

1. galactonate dehydratase, EC 4.2.1.6
   D-Galactonate -> 2-Dehydro-3-deoxy-D-galactonate + H2O  (cytosol)
   Genes: ECP03048164_RS21855

2. 2-dehydro-3-deoxygalactonokinase, EC 2.7.1.58
   2-Dehydro-3-deoxy-D-galactonate + ATP -> 2-Dehydro-3-deoxy-D-galactonate 6-phosphate + ADP + H+  (cytosol)
   Genes: ECP03048164_RS21865

3. 2-dehydro-3-deoxy-6-phosphogalactonate aldolase, EC 4.1.2.21
   2-Dehydro-3-deoxy-D-galactonate 6-phosphate <-> Glyceraldehyde 3-phosphate + Pyruvate  (cytosol)
   Genes: ECP03048164_RS21860

4. Tagatose-bisphosphate aldolase, EC 4.1.2.40
   D-Tagatose 1,6-biphosphate <-> Dihydroxyacetone phosphate + Glyceraldehyde 3-phosphate  (cytosol)
   Genes: ECP03048164_RS18845

5. Galactitol-1-phosphate dehydrogenase, EC 1.1.1.251
   Galactitol 1-phosphate + NAD+ <-> H+ + NADH + D-Tagatose 6-phosphate  (cytosol)
   Genes: ECP03048164_RS13075

6. b-galactosidase, EC 3.2.1.23
   H2O + Lactose -> D-Galactose + D-glucose  (cytosol)
   Genes: ECP03048164_RS03730

7. Galactokinase, EC 2.7.1.6
   ATP + D-Galactose -> ADP + D-galactopyranose 1-phosphate + H+  (cytosol)
   Genes: ECP03048164_RS14615

8. Galactose-1-Phosphate Uridylyltransferase, EC 2.7.7.10, 2.7.7.64
   D-galactopyranose 1-phosphate + H+ + UTP <-> Diphosphate + UDP-D-galactose(2-)  (cytosol)
   Genes: ECP03048164_RS14620

9. UDPglucose 4-Epimerase, EC 5.1.3.2
   UDPglucose <-> UDP-D-galactose(2-)  (cytosol)
   Genes: ECP03048164_RS14625

10. UDPglucose-Hexose-1-Phosphate Uridylyltransferase, EC 2.7.7.12
   D-galactopyranose 1-phosphate + UDPglucose <-> D-Glucose 1-phosphate + UDP-D-galactose(2-)  (cytosol)

11. UTP-Glucose-1-Phosphate Uridylyltransferase, EC 2.7.7.9
   D-Glucose 1-phosphate + H+ + UTP <-> Diphosphate + UDPglucose  (cytosol)
   Genes: ECP03048164_RS09045 or ECP03048164_RS12840

Subsystem: Galactose metabolism